Pathway: Nucleotide excision repair - Novosphingobium sp. P6W
KEGG pathway nov03420
Organism: Novosphingobium sp. P6W (Prokaryotes > Bacteria > Alphaproteobacteria > Novosphingobium)
The steps and any description are KEGG's general ones. This genome's genes are matched to them by orthology.
Only part of this genome's gene assignments is listed here.
Class: Genetic Information Processing > Replication and repair

Nucleotide excision repair (NER) is a mechanism to recognize and repair bulky DNA damage caused by compounds, environmental carcinogens, and exposure to UV-light. In humans hereditary defects in the NER pathway are linked to at least three diseases: xeroderma pigmentosum (XP), Cockayne syndrome (CS), and trichothiodystrophy (TTD). The repair of damaged DNA involves at least 30 polypeptides within two different sub-pathways of NER known as transcription-coupled repair (TCR-NER) and global genome repair (GGR-NER). TCR refers to the expedited repair of lesions located in the actively transcribed strand of genes by RNA polymerase II (RNAP II). In GGR-NER the first step of damage recognition involves XPC-hHR23B complex together with XPE complex (in prokaryotes, uvrAB complex). The following steps of GGR-NER and TCR-NER are similar.

Genes
TQ38_011750: NAD-dependent DNA ligase LigA [K01972; EC 6.5.1.2]
TQ38_001805: DNA polymerase I [K02335; EC 2.7.7.7]
TQ38_012405: DNA helicase II [K03657; EC 5.6.2.4]
TQ38_010650: excinuclease ABC subunit UvrC [K03703]
mfd (TQ38_007600): transcription-repair coupling factor [K03723; EC 5.6.2.4]
TQ38_019365: DEAD/DEAH box helicase [K03723; EC 5.6.2.4]
TQ38_025925: DEAD/DEAH box helicase [K03723; EC 5.6.2.4]
